# Microbial metabolism in diverse environments - Dietzia kunjamensis (part 3 of 3)
KEGG pathway dkn01120
Organism: Dietzia kunjamensis (Prokaryotes > Bacteria > Actinomycetota > Dietzia)
The steps and any description are KEGG's general ones. This genome's genes are matched to them by orthology.

Further reactions
- Androstenedione <=> Androsta-1,4-diene-3,17-dione. Androstenedione + Acceptor <=> Androsta-1,4-diene-3,17-dione + Reduced acceptor (R09884, EC 1.3.99.4). Catalysed by 3-oxosteroid 1-dehydrogenase: NHB83_02925.
- Androsta-1,4-diene-3,17-dione <=> 9alpha-Hydroxyandrosta-1,4-diene-3,17-dione. Androsta-1,4-diene-3,17-dione + 2 Reduced ferredoxin + 2 H+ + Oxygen <=> 9alpha-Hydroxyandrosta-1,4-diene-3,17-dione + 2 Oxidized ferredoxin + H2O (R09860, EC 1.14.15.30). Catalysed by 3-ketosteroid 9alpha-monooxygenase subunit A: NHB83_02970; 3-ketosteroid 9alpha-monooxygenase subunit B: NHB83_02960.
- 3-Hydroxy-9,10-secoandrosta-1,3,5(10)-triene-9,17-dione <=> 3,4-Dihydroxy-9,10-secoandrosta-1,3,5(10)-triene-9,17-dione. 3-Hydroxy-9,10-secoandrosta-1,3,5(10)-triene-9,17-dione + Reduced FMN + Oxygen <=> 3,4-Dihydroxy-9,10-secoandrosta-1,3,5(10)-triene-9,17-dione + FMN + H2O (R09819, EC 1.14.14.12). Catalysed by 3-hydroxy-9,10-secoandrosta-1,3,5(10)-triene-9,17-dione monooxygenase: NHB83_02975.
- 3,4-Dihydroxy-9,10-secoandrosta-1,3,5(10)-triene-9,17-dione <=> 3-Hydroxy-5,9,17-trioxo-4,5:9,10-disecoandrosta-1(10),2-dien-4-oate. 3,4-Dihydroxy-9,10-secoandrosta-1,3,5(10)-triene-9,17-dione + Oxygen <=> 3-Hydroxy-5,9,17-trioxo-4,5:9,10-disecoandrosta-1(10),2-dien-4-oate (R04597, EC 1.13.11.25). Catalysed by 3,4-dihydroxy-9,10-secoandrosta-1,3,5(10)-triene-9,17-dione 4,5-dioxygenase: NHB83_01965, NHB83_02980.
- Links 3-Hydroxy-5,9,17-trioxo-4,5:9,10-disecoandrosta-1(10),2-dien-4-oate and 3-[(3aS,4S,7aS)-7a-Methyl-1,5-dioxo-octahydro-1H-inden-4-yl]propanoate. 3-Hydroxy-5,9,17-trioxo-4,5:9,10-disecoandrosta-1(10),2-dien-4-oate + H2O <=> 3-[(3aS,4S,7aS)-7a-Methyl-1,5-dioxo-octahydro-1H-inden-4-yl]propanoate + (2Z,4Z)-2-Hydroxyhexa-2,4-dienoate (R09883, EC 3.7.1.17). Catalysed by 4,5:9,10-diseco-3-hydroxy-5,9,17-trioxoandrosta-1(10),2-diene-4-oate hydrolase: NHB83_17160.
- 3-[(3aS,4S,7aS)-7a-Methyl-1,5-dioxo-octahydro-1H-inden-4-yl]propanoate <=> 3-[(3aS,4S,7aS)-7a-Methyl-1,5-dioxo-octahydro-1H-inden-4-yl]propanoyl-CoA. ATP + 3-[(3aS,4S,7aS)-7a-Methyl-1,5-dioxo-octahydro-1H-inden-4-yl]propanoate + CoA <=> AMP + Diphosphate + 3-[(3aS,4S,7aS)-7a-Methyl-1,5-dioxo-octahydro-1H-inden-4-yl]propanoyl-CoA (R10769, EC 6.2.1.41). Catalysed by HIP---CoA ligase: NHB83_03040.
- 3-[(3aS,4S,7aS)-7a-Methyl-1,5-dioxo-octahydro-1H-inden-4-yl]propanoyl-CoA <=> 3-[(3aS,4S,5R,7aS)-5-Hydroxy-7a-methyl-1-oxooctahydro-1H-inden-4-yl]propanoyl-CoA (R13475, EC 1.1.-.-). Catalysed by hydroxylacyl dehydrogenase: NHB83_03055.
- (S)-Lactate <=> Pyruvate. (S)-Lactate + NAD+ <=> Pyruvate + NADH + H+ (R00703, EC 1.1.1.27). Catalysed by L-lactate dehydrogenase: NHB83_04030.
- N-Succinyl-LL-2,6-diaminoheptanedioate <=> LL-2,6-Diaminoheptanedioate. N-Succinyl-LL-2,6-diaminoheptanedioate + H2O <=> Succinate + LL-2,6-Diaminoheptanedioate (R02734, EC 3.5.1.18). Catalysed by succinyl-diaminopimelate desuccinylase: dapE (NHB83_09485).
- LL-2,6-Diaminoheptanedioate <=> meso-2,6-Diaminoheptanedioate (R02735, EC 5.1.1.7). Catalysed by diaminopimelate epimerase: dapF (NHB83_08380).
- meso-2,6-Diaminoheptanedioate <=> L-Lysine. meso-2,6-Diaminoheptanedioate <=> L-Lysine + CO2 (R00451, EC 4.1.1.20). Catalysed by diaminopimelate decarboxylase: lysA (NHB83_09285).
- D-Fructose <=> D-Fructose 1-phosphate. Protein N(pi)-phospho-L-histidine + D-Fructose <=> Protein histidine + D-Fructose 1-phosphate (R03232, EC 2.7.1.202). Catalysed by fructose PTS system EIIBC or EIIC component: NHB83_16585.
- 2-Carboxy-2,5-dihydro-5-oxofuran-2-acetate <=> 2-Oxo-2,3-dihydrofuran-5-acetate. 2-Carboxy-2,5-dihydro-5-oxofuran-2-acetate <=> 2-Oxo-2,3-dihydrofuran-5-acetate + CO2 (R03470, EC 4.1.1.44). Catalysed by 4-carboxymuconolactone decarboxylase: NHB83_09760, NHB83_12080, NHB83_16195.
- D-Allose 6-phosphate <=> D-Allulose 6-phosphate (R09030, EC 5.3.1.6). Catalysed by ribose 5-phosphate isomerase B: NHB83_05115.
- 7-Methyl-3-oxo-6-octenoyl-CoA <=> 5-Methylhex-4-enoyl-CoA + Acetyl-CoA. 7-Methyl-3-oxo-6-octenoyl-CoA + CoA <=> 5-Methylhex-4-enoyl-CoA + Acetyl-CoA (R08091, EC 2.3.1.16). Catalysed by acetyl-CoA acyltransferase: NHB83_03080, NHB83_03135, NHB83_09970, NHB83_12580, NHB83_16715, NHB83_18780, NHB83_18840, NHB83_18885.
- (2E)-5-Methylhexa-2,4-dienoyl-CoA <=> 3-Hydroxy-5-methylhex-4-enoyl-CoA. (2E)-5-Methylhexa-2,4-dienoyl-CoA + H2O <=> 3-Hydroxy-5-methylhex-4-enoyl-CoA (R08093, EC 4.2.1.17). Catalysed by enoyl-CoA hydratase: NHB83_03605; 3-hydroxyacyl-CoA dehydrogenase / enoyl-CoA hydratase / 3-hydroxybutyryl-CoA epimerase: NHB83_03675.
- 3-Hydroxy-5-methylhex-4-enoyl-CoA <=> 5-Methyl-3-oxo-4-hexenoyl-CoA. 3-Hydroxy-5-methylhex-4-enoyl-CoA + NAD+ <=> 5-Methyl-3-oxo-4-hexenoyl-CoA + NADH + H+ (R08094, EC 1.1.1.35). Catalysed by 3-hydroxyacyl-CoA dehydrogenase / enoyl-CoA hydratase / 3-hydroxybutyryl-CoA epimerase: NHB83_03675.
- 5-Methyl-3-oxo-4-hexenoyl-CoA <=> 3-Methylcrotonyl-CoA. 5-Methyl-3-oxo-4-hexenoyl-CoA + CoA <=> 3-Methylcrotonyl-CoA + Acetyl-CoA (R08095, EC 2.3.1.16). Catalysed by acetyl-CoA acyltransferase: NHB83_03080, NHB83_03135, NHB83_09970, NHB83_12580, NHB83_16715, NHB83_18780, NHB83_18840, NHB83_18885.
- O-Phospho-L-serine <=> 3-Phosphonooxypyruvate. O-Phospho-L-serine + 2-Oxoglutarate <=> 3-Phosphonooxypyruvate + L-Glutamate (R04173, EC 2.6.1.52). Catalysed by phosphoserine aminotransferase: serC (NHB83_03805).
- 2,3,4,5-Tetrahydrodipicolinate <=> (2S,4S)-4-Hydroxy-2,3,4,5-tetrahydrodipicolinate. 2,3,4,5-Tetrahydrodipicolinate + NAD+ + H2O <=> (2S,4S)-4-Hydroxy-2,3,4,5-tetrahydrodipicolinate + NADH + H+ (R04198, EC 1.17.1.8). Catalysed by 4-hydroxy-tetrahydrodipicolinate reductase: dapB (NHB83_08495).
- 2,3,4,5-Tetrahydrodipicolinate <=> (2S,4S)-4-Hydroxy-2,3,4,5-tetrahydrodipicolinate. 2,3,4,5-Tetrahydrodipicolinate + NADP+ + H2O <=> (2S,4S)-4-Hydroxy-2,3,4,5-tetrahydrodipicolinate + NADPH + H+ (R04199, EC 1.17.1.8). Catalysed by 4-hydroxy-tetrahydrodipicolinate reductase: dapB.
- 3-Chloro-cis,cis-muconate <=> Protoanemonin. 3-Chloro-cis,cis-muconate <=> Protoanemonin + Hydrochloric acid + CO2 (R05390, EC 5.5.1.1). Catalysed by muconate cycloisomerase: NHB83_05195.
- Protoanemonin <=> cis-Acetylacrylate. Protoanemonin + H2O <=> cis-Acetylacrylate (R05510, EC 3.1.1.45). Catalysed by carboxymethylenebutenolidase: NHB83_16565.
- 2,3,4,5-Tetrahydrodipicolinate <=> N-Succinyl-2-L-amino-6-oxoheptanedioate. Succinyl-CoA + 2,3,4,5-Tetrahydrodipicolinate + H2O <=> CoA + N-Succinyl-2-L-amino-6-oxoheptanedioate (R04365, EC 2.3.1.117). Catalysed by 2,3,4,5-tetrahydropyridine-2,6-dicarboxylate N-succinyltransferase: dapD (NHB83_09490).
- N-Succinyl-LL-2,6-diaminoheptanedioate <=> N-Succinyl-2-L-amino-6-oxoheptanedioate. N-Succinyl-LL-2,6-diaminoheptanedioate + 2-Oxoglutarate <=> N-Succinyl-2-L-amino-6-oxoheptanedioate + L-Glutamate (R04475, EC 2.6.1.17). Catalysed by acetylornithine/N-succinyldiaminopimelate aminotransferase: NHB83_06830; N-succinyldiaminopimelate aminotransferase: NHB83_15445.
- cis-4-Carboxymethylenebut-2-en-4-olide <=> 2-Maleylacetate. cis-4-Carboxymethylenebut-2-en-4-olide + H2O <=> 2-Maleylacetate (R03893, EC 3.1.1.45). Catalysed by carboxymethylenebutenolidase: NHB83_16565.
- 3-Sulfocatechol <=> 2-Hydroxymuconate. 3-Sulfocatechol + Oxygen + H2O <=> 2-Hydroxymuconate + Sulfite (R07795, EC 1.13.11.2). Catalysed by catechol 2,3-dioxygenase: NHB83_00900.
- Chloroacetaldehyde <=> Chloroacetic acid. Chloroacetaldehyde + NAD+ + H2O <=> Chloroacetic acid + NADH + H+ (R05286, EC 1.2.1.3). Catalysed by aldehyde dehydrogenase (NAD+): NHB83_04620, NHB83_12065, NHB83_15080.
- Chloroacetic acid <=> Glycolate. Chloroacetic acid + H2O <=> Glycolate + Hydrochloric acid (R05287, EC 3.8.1.2). Catalysed by 2-haloacid dehalogenase: NHB83_16100.
- 4-Methylmuconolactone <=> 3-Methyl-cis,cis-hexadienedioate (R05300, EC 5.5.1.1). Catalysed by muconate cycloisomerase: NHB83_05195.
- trans-3-Chloro-2-propene-1-ol <=> trans-3-Chloroallyl aldehyde. trans-3-Chloro-2-propene-1-ol + NAD+ <=> trans-3-Chloroallyl aldehyde + NADH + H+ (R05233, EC 1.1.1.1). Catalysed by alcohol dehydrogenase, propanol-preferring: NHB83_13040.
- trans-3-Chloroallyl aldehyde <=> trans-3-Chloroacrylic acid. trans-3-Chloroallyl aldehyde + H2O <=> trans-3-Chloroacrylic acid + 2 H+ (R05237, EC 1.2.1.3). Catalysed by aldehyde dehydrogenase (NAD+): NHB83_04620, NHB83_12065, NHB83_15080.
- cis-3-Chloro-2-propene-1-ol <=> cis-3-Chloroallyl aldehyde. cis-3-Chloro-2-propene-1-ol + NAD+ <=> cis-3-Chloroallyl aldehyde + NADH + H+ (R05234, EC 1.1.1.1). Catalysed by alcohol dehydrogenase, propanol-preferring: NHB83_13040.
- cis-3-Chloroallyl aldehyde <=> cis-3-Chloroacrylic acid. cis-3-Chloroallyl aldehyde + H2O <=> cis-3-Chloroacrylic acid + 2 H+ (R05238, EC 1.2.1.3). Catalysed by aldehyde dehydrogenase (NAD+): NHB83_04620, NHB83_12065, NHB83_15080.
- 3-Vinylcatechol <=> 2-Hydroxy-6-oxoocta-2,4,7-trienoate. 3-Vinylcatechol + Oxygen <=> 2-Hydroxy-6-oxoocta-2,4,7-trienoate (R05404, EC 1.13.11.2). Catalysed by catechol 2,3-dioxygenase: NHB83_00900.
- Phenylacetaldehyde <=> Phenylacetic acid. Phenylacetaldehyde + NAD+ + H2O <=> Phenylacetic acid + NADH + H+ (R02536, EC 1.2.1.39). Catalysed by phenylacetaldehyde dehydrogenase: NHB83_12665.
- Benzoylacetyl-CoA <=> Benzoyl-CoA. Benzoylacetyl-CoA + CoA <=> Benzoyl-CoA + Acetyl-CoA (R05506, EC 2.3.1.16). Catalysed by acetyl-CoA acyltransferase: NHB83_03080, NHB83_03135, NHB83_09970, NHB83_12580, NHB83_16715, NHB83_18780, NHB83_18840, NHB83_18885.
- Phenylpropanoate <=> cis-3-(Carboxy-ethyl)-3,5-cyclo-hexadiene-1,2-diol. Phenylpropanoate + Oxygen + NADH + H+ <=> cis-3-(Carboxy-ethyl)-3,5-cyclo-hexadiene-1,2-diol + NAD+ (R06782, EC 1.14.12.19). Catalysed by 3-phenylpropionate/trans-cinnamate dioxygenase ferredoxin reductase component: NHB83_11500.
- 4-Chlorocatechol <=> 3-Chloro-cis,cis-muconate. 4-Chlorocatechol + Oxygen <=> 3-Chloro-cis,cis-muconate (R04258, EC 1.13.11.1). Catalysed by catechol 1,2-dioxygenase: catA.
- 4-Chlorocatechol <=> 5-Chloro-2-hydroxymuconic semialdehyde. 4-Chlorocatechol + Oxygen <=> 5-Chloro-2-hydroxymuconic semialdehyde (R05406, EC 1.13.11.2). Catalysed by catechol 2,3-dioxygenase: NHB83_00900.
- cis-2-Chloro-4-carboxymethylenebut-2-en-1,4-olide <=> 2-Chloromaleylacetate. cis-2-Chloro-4-carboxymethylenebut-2-en-1,4-olide + H2O <=> 2-Chloromaleylacetate (R05511, EC 3.1.1.45). Catalysed by carboxymethylenebutenolidase: NHB83_16565.
- trans-4-Carboxymethylenebut-2-en-4-olide <=> 2-Maleylacetate. trans-4-Carboxymethylenebut-2-en-4-olide + H2O <=> 2-Maleylacetate (R06838, EC 3.1.1.45). Catalysed by carboxymethylenebutenolidase: NHB83_16565.
- Cyanuric acid <=> 1-Carboxybiuret. Cyanuric acid + H2O <=> 1-Carboxybiuret (R12332, EC 3.5.2.15). Catalysed by cyanuric acid amidohydrolase: NHB83_00420.
- Urea-1-carboxylate <=> CO2. Urea-1-carboxylate + H2O <=> 2 CO2 + 2 Ammonia (R00005, EC 3.5.1.54). Catalysed by allophanate hydrolase: atzF (NHB83_00665).
- Biuret <=> Urea-1-carboxylate. Biuret + H2O <=> Urea-1-carboxylate + Ammonia (R05563, EC 3.5.1.84). Catalysed by biuret amidohydrolase: NHB83_00390.
- Trimethylamine N-oxide <=> Trimethylamine. Trimethylamine + NADPH + H+ + Oxygen <=> Trimethylamine N-oxide + NADP+ + H2O (R05623, EC 1.14.13.148). Catalysed by trimethylamine monooxygenase: NHB83_14480.
- Limonene-1,2-epoxide <=> Limonene-1,2-diol. Limonene-1,2-epoxide + H2O <=> Limonene-1,2-diol (R05784, EC 3.3.2.8). Catalysed by limonene-1,2-epoxide hydrolase: NHB83_13920.
- 2,5-Dichloro-carboxymethylenebut-2-en-4-olide <=> 2,5-Dichloro-4-oxohex-2-enedioate. 2,5-Dichloro-carboxymethylenebut-2-en-4-olide + H2O <=> 2,5-Dichloro-4-oxohex-2-enedioate (R06835, EC 3.1.1.45). Catalysed by carboxymethylenebutenolidase: NHB83_16565.
- 1-Hydroxymethylnaphthalene <=> 1-Naphthaldehyde. 1-Hydroxymethylnaphthalene + NAD+ <=> 1-Naphthaldehyde + NADH + H+ (R06917, EC 1.1.1.1). Catalysed by alcohol dehydrogenase, propanol-preferring: NHB83_13040.
- (2-Naphthyl)methanol <=> 2-Naphthaldehyde. (2-Naphthyl)methanol + NAD+ <=> 2-Naphthaldehyde + NADH + H+ (R06927, EC 1.1.1.1). Catalysed by alcohol dehydrogenase, propanol-preferring: NHB83_13040.
- 2-Phenylacetamide <=> Phenylacetic acid. 2-Phenylacetamide + H2O <=> Phenylacetic acid + Ammonia (R02540, EC 3.5.1.4). Catalysed by amidase: NHB83_02585, NHB83_07315, NHB83_11350, NHB83_12815.
- Thiobenzamide <=> Thiobenzamide S-oxide. Thiobenzamide + Oxygen + NADPH + H+ <=> Thiobenzamide S-oxide + NADP+ + H2O (R07836, EC 1.14.13.-). Catalysed by monooxygenase: NHB83_16485.
- Thiobenzamide S-oxide <=> Thiobenzamide S,S-dioxide. Thiobenzamide S-oxide + NADPH + H+ + Oxygen <=> Thiobenzamide S,S-dioxide + NADP+ + H2O (R07837, EC 1.14.13.-). Catalysed by monooxygenase: NHB83_16485.
- Benzamide <=> Benzoate. Benzamide + H2O <=> Benzoate + Ammonia (R05590, EC 3.5.1.4). Catalysed by amidase: NHB83_02585, NHB83_07315, NHB83_11350, NHB83_12815.
- 2-Fluorobenzoate <=> 2-Fluorocyclohexadiene-cis,cis-1,2-diol-1-carboxylate. 2-Fluorobenzoate + NADH + H+ + Oxygen <=> 2-Fluorocyclohexadiene-cis,cis-1,2-diol-1-carboxylate + NAD+ (R08100, EC 1.14.12.10). Catalysed by benzoate/toluate 1,2-dioxygenase subunit alpha: benA; benzoate/toluate 1,2-dioxygenase subunit beta: benB; benzoate/toluate 1,2-dioxygenase reductase component: benC.
- 2-Fluorobenzoate <=> 6-Fluorocyclohexadiene-cis,cis-1,2-diol-1-carboxylate. 2-Fluorobenzoate + NADH + H+ + Oxygen <=> 6-Fluorocyclohexadiene-cis,cis-1,2-diol-1-carboxylate + NAD+ (R08101, EC 1.14.12.10). Catalysed by benzoate/toluate 1,2-dioxygenase subunit alpha: benA; benzoate/toluate 1,2-dioxygenase subunit beta: benB; benzoate/toluate 1,2-dioxygenase reductase component: benC.
- 3-Fluorocatechol <=> 2-Fluoro-cis,cis-muconate. 3-Fluorocatechol + Oxygen <=> 2-Fluoro-cis,cis-muconate (R08114, EC 1.13.11.1). Catalysed by catechol 1,2-dioxygenase: catA.
- 5-Fluoromuconolactone <=> 2-Maleylacetate. 5-Fluoromuconolactone + H2O <=> 2-Maleylacetate + Hydrofluoric acid (R08120, EC 3.1.1.45). Catalysed by carboxymethylenebutenolidase: NHB83_16565.
- 4-Fluorocatechol <=> 3-Fluoro-cis,cis-muconate. 4-Fluorocatechol + Oxygen <=> 3-Fluoro-cis,cis-muconate (R08115, EC 1.13.11.1). Catalysed by catechol 1,2-dioxygenase: catA.
- 3-Fluoro-cis,cis-muconate <=> 4-Fluoromuconolactone (R08116, EC 5.5.1.1). Catalysed by muconate cycloisomerase: NHB83_05195.
- 4-Fluoromuconolactone <=> 2-Maleylacetate. 4-Fluoromuconolactone + H2O <=> 2-Maleylacetate + Hydrofluoric acid (R08121, EC 3.1.1.45). Catalysed by carboxymethylenebutenolidase: NHB83_16565.
- 3-Fluorobenzoate <=> 3-Fluorocyclohexadiene-cis,cis-1,2-diol-1-carboxylate. 3-Fluorobenzoate + NADH + Oxygen + H+ <=> 3-Fluorocyclohexadiene-cis,cis-1,2-diol-1-carboxylate + NAD+ (R08108, EC 1.14.12.10). Catalysed by benzoate/toluate 1,2-dioxygenase subunit alpha: benA; benzoate/toluate 1,2-dioxygenase subunit beta: benB; benzoate/toluate 1,2-dioxygenase reductase component: benC.
- 3-Fluorocyclohexadiene-cis,cis-1,2-diol-1-carboxylate <=> 3-Fluorocatechol. 3-Fluorocyclohexadiene-cis,cis-1,2-diol-1-carboxylate + NAD+ <=> 3-Fluorocatechol + NADH + CO2 + H+ (R08111, EC 1.3.1.25). Catalysed by dihydroxycyclohexadiene carboxylate dehydrogenase: NHB83_05170.
- 3-Fluorobenzoate <=> 5-Fluorocyclohexadiene-cis,cis-1,2-diol-1-carboxylate. 3-Fluorobenzoate + NADH + H+ + Oxygen <=> 5-Fluorocyclohexadiene-cis,cis-1,2-diol-1-carboxylate + NAD+ (R08109, EC 1.14.12.10). Catalysed by benzoate/toluate 1,2-dioxygenase subunit alpha: benA; benzoate/toluate 1,2-dioxygenase subunit beta: benB; benzoate/toluate 1,2-dioxygenase reductase component: benC.
- 5-Fluorocyclohexadiene-cis,cis-1,2-diol-1-carboxylate <=> 4-Fluorocatechol. 5-Fluorocyclohexadiene-cis,cis-1,2-diol-1-carboxylate + NAD+ <=> 4-Fluorocatechol + NADH + CO2 + H+ (R08112, EC 1.3.1.25). Catalysed by dihydroxycyclohexadiene carboxylate dehydrogenase: NHB83_05170.
- 4-Fluorobenzoate <=> 4-Fluorocyclohexadiene-cis,cis-1,2-diol-1-carboxylate. 4-Fluorobenzoate + NADH + H+ + Oxygen <=> 4-Fluorocyclohexadiene-cis,cis-1,2-diol-1-carboxylate + NAD+ (R08110, EC 1.14.12.10). Catalysed by benzoate/toluate 1,2-dioxygenase subunit alpha: benA; benzoate/toluate 1,2-dioxygenase subunit beta: benB; benzoate/toluate 1,2-dioxygenase reductase component: benC.
- 4-Fluorocyclohexadiene-cis,cis-1,2-diol-1-carboxylate <=> 4-Fluorocatechol. 4-Fluorocyclohexadiene-cis,cis-1,2-diol-1-carboxylate + NAD+ <=> 4-Fluorocatechol + NADH + CO2 + H+ (R08113, EC 1.3.1.25). Catalysed by dihydroxycyclohexadiene carboxylate dehydrogenase: NHB83_05170.
- Tetrachlorocatechol <=> Tetrachloro-cis,cis-muconate. Tetrachlorocatechol + Oxygen <=> Tetrachloro-cis,cis-muconate (R09134, EC 1.13.11.1). Catalysed by catechol 1,2-dioxygenase: catA.
- 2,3,5-Trichlorodienelactone <=> 2,3,5-Trichloromaleylacetate. 2,3,5-Trichlorodienelactone + H2O <=> 2,3,5-Trichloromaleylacetate (R09136, EC 3.1.1.45). Catalysed by carboxymethylenebutenolidase: NHB83_16565.
- 3-Chloro-2-methyldienelactone <=> 3-Chloro-2-methylmaleylacetate. 3-Chloro-2-methyldienelactone + H2O <=> 3-Chloro-2-methylmaleylacetate (R09220, EC 3.1.1.45). Catalysed by carboxymethylenebutenolidase: NHB83_16565.
- 2-Chloro-5-methyl-cis-dienelactone <=> 2-Chloro-5-methylmaleylacetate. 2-Chloro-5-methyl-cis-dienelactone + H2O <=> 2-Chloro-5-methylmaleylacetate (R09222, EC 3.1.1.45). Catalysed by carboxymethylenebutenolidase: NHB83_16565.
- (4S)-Limonene-1,2-epoxide <=> (1R,2R,4S)-Limonene-1,2-diol. (4S)-Limonene-1,2-epoxide + H2O <=> (1R,2R,4S)-Limonene-1,2-diol (R09387, EC 3.3.2.8). Catalysed by limonene-1,2-epoxide hydrolase: NHB83_13920.
- 5-Androstene-3,17-dione <=> Androstenedione (R09955, EC 5.3.3.1). Catalysed by steroid Delta-isomerase: NHB83_03155, NHB83_17115.
- Methanesulfonic acid <=> Sulfite. Methanesulfonic acid + Reduced FMN + Oxygen <=> FMN + Sulfite + H2O + Formaldehyde (R10206, EC 1.14.14.34, 1.14.14.5). Catalysed by FMN reductase: NHB83_10055.
- 3,24-Dioxocholest-4-en-26-oyl-CoA <=> 3-Oxochol-4-en-24-oyl-CoA. 3,24-Dioxocholest-4-en-26-oyl-CoA + CoA <=> 3-Oxochol-4-en-24-oyl-CoA + Propanoyl-CoA (R13467, EC 2.3.1.16). Catalysed by acetyl-CoA acyltransferase: NHB83_03080, NHB83_03135, NHB83_09970, NHB83_12580, NHB83_16715, NHB83_18780, NHB83_18840, NHB83_18885.
- 3-Oxochol-4-en-24-oyl-CoA <=> 3-Oxochol-4,22-dien-24-oyl-CoA. 3-Oxochol-4-en-24-oyl-CoA + Acceptor <=> 3-Oxochol-4,22-dien-24-oyl-CoA + Reduced acceptor (R13468, EC 1.3.99.-). Catalysed by 3-oxochol-4-en-24-oyl-CoA dehydrogenase: NHB83_02860.
- (22S)-Hydroxy-3-oxochol-4-en-24-oyl-CoA <=> 3,22-Dioxochol-4-en-24-oyl-CoA. (22S)-Hydroxy-3-oxochol-4-en-24-oyl-CoA + NAD+ <=> 3,22-Dioxochol-4-en-24-oyl-CoA + NADH + H+ (R13470, EC 1.1.1.-). Catalysed by (22S)-hydroxy-3-oxochol-4-en-24-oyl-CoA dehydrogenase: NHB83_03260.
- 3,22-Dioxochol-4-en-24-oyl-CoA <=> 3-Oxopregnene-20-carboxyl-CoA. 3,22-Dioxochol-4-en-24-oyl-CoA + CoA <=> 3-Oxopregnene-20-carboxyl-CoA + Acetyl-CoA (R13471, EC 2.3.1.16). Catalysed by acetyl-CoA acyltransferase: NHB83_03080, NHB83_03135, NHB83_09970, NHB83_12580, NHB83_16715, NHB83_18780, NHB83_18840, NHB83_18885.
- 3-Oxo-4,17-pregnadiene-20-carboxyl-CoA <=> 17-Hydroxy-3-oxo-4-pregnene-20-carboxyl-CoA. 3-Oxo-4,17-pregnadiene-20-carboxyl-CoA + H2O <=> 17-Hydroxy-3-oxo-4-pregnene-20-carboxyl-CoA (R13473, EC 4.2.1.-). Catalysed by 3-oxo-4,17-pregnadiene-20-carboxyl-CoA hydratase alpha subunit: NHB83_02870; 3-oxo-4,17-pregnadiene-20-carboxyl-CoA hydratase beta subunit: NHB83_02875.
- 17-Hydroxy-3-oxo-4-pregnene-20-carboxyl-CoA <=> Androstenedione. 17-Hydroxy-3-oxo-4-pregnene-20-carboxyl-CoA <=> Androstenedione + Propanoyl-CoA (R13474, EC 4.1.3.-). Catalysed by 17-hydroxy-3-oxo-4-pregnene-20-carboxyl-CoA lyase: NHB83_02880.
- (2E)-3-[(3aS,4S,5R,7aS)-5-Hydroxy-7a-methyl-1-oxooctahydro-1H-inden-4-yl]prop-2-enoyl-CoA <=> 3-[(3aS,4S,5R,7aS)-5-Hydroxy-7a-methyl-1-oxooctahydro-1H-inden-4-yl]-3-hydroxypropanoyl-CoA. (2E)-3-[(3aS,4S,5R,7aS)-5-Hydroxy-7a-methyl-1-oxooctahydro-1H-inden-4-yl]prop-2-enoyl-CoA + H2O <=> 3-[(3aS,4S,5R,7aS)-5-Hydroxy-7a-methyl-1-oxooctahydro-1H-inden-4-yl]-3-hydroxypropanoyl-CoA (R13477, EC 4.2.1.-). Catalysed by enoyl-CoA hydratase: NHB83_09915.
- 3-[(3aS,4S,5R,7aS)-5-Hydroxy-7a-methyl-1-oxooctahydro-1H-inden-4-yl]-3-oxopropanoyl-CoA <=> (3aS,4S,5R,7aS)-5-Hydroxy-7a-methyl-1-oxooctahydro-1H-indene-4-carboxyl-CoA + Acetyl-CoA. 3-[(3aS,4S,5R,7aS)-5-Hydroxy-7a-methyl-1-oxooctahydro-1H-inden-4-yl]-3-oxopropanoyl-CoA + CoA <=> (3aS,4S,5R,7aS)-5-Hydroxy-7a-methyl-1-oxooctahydro-1H-indene-4-carboxyl-CoA + Acetyl-CoA (R13479, EC 2.3.1.16). Catalysed by acetyl-CoA acyltransferase: NHB83_03080, NHB83_03135, NHB83_09970, NHB83_12580, NHB83_16715, NHB83_18780, NHB83_18840, NHB83_18885.
- (3aS,4S,5R,7aS)-5-Hydroxy-7a-methyl-1-oxooctahydro-1H-indene-4-carboxyl-CoA <=> (7aS)-7a-Methyl-1,5-dioxo-2,3,5,6,7,7a-hexahydro-1H-indene-4-carboxyl-CoA (R13480). Catalysed by hydroxylacyl dehydrogenase: NHB83_03055; acyl-CoA dehydrogenase: NHB83_03090.
- (3R)-2-(2-carboxyethyl)-3-methyl-6-oxocyclohex-1-ene-1-carboxyl-CoA <=> 9-Carboxy-6-methyl-3,7-dioxononanoyl-CoA. (3R)-2-(2-carboxyethyl)-3-methyl-6-oxocyclohex-1-ene-1-carboxyl-CoA + H2O <=> 9-Carboxy-6-methyl-3,7-dioxononanoyl-CoA (R13482, EC 4.1.-.-). Catalysed by COCHEA-CoA hydrolase alpha subunit: NHB83_03100; COCHEA-CoA hydrolase beta subunit: NHB83_03095.
- 9-Carboxy-6-methyl-3,7-dioxononanoyl-CoA <=> 7-Carboxy-4-methyl-5-oxoheptanoyl-CoA. 9-Carboxy-6-methyl-3,7-dioxononanoyl-CoA + CoA <=> 7-Carboxy-4-methyl-5-oxoheptanoyl-CoA + Acetyl-CoA (R13483, EC 2.3.1.16). Catalysed by acetyl-CoA acyltransferase: NHB83_03080, NHB83_03135, NHB83_09970, NHB83_12580, NHB83_16715, NHB83_18780, NHB83_18840, NHB83_18885.
- Guanidine <=> Carboxyguanidine. ATP + Guanidine + HCO3- <=> ADP + Orthophosphate + Carboxyguanidine (R13626, EC 6.3.4.26). Catalysed by urea/guanidine carboxylase: NHB83_00660.

Other genes on the map
- NHB83_14420: CoA transferase [K01796; EC 5.1.99.4]
- NHB83_18815: CoA transferase [K01796; EC 5.1.99.4]
- NHB83_02050: 2Fe-2S iron-sulfur cluster-binding protein [K04755]
- NHB83_11490: 2Fe-2S iron-sulfur cluster-binding protein [K04755]
- NHB83_02865: acyl-CoA dehydrogenase [K22822; EC 1.3.99.-]
- NHB83_02920: MaoC family dehydratase N-terminal domain-containing protein [K28218; EC 4.2.1.-]
- NHB83_03010: acyl-CoA/acyl-ACP dehydrogenase [K28221; EC 1.3.99.-]
- NHB83_03050: acyl-CoA dehydrogenase family protein [K28222; EC 1.3.99.-]
- NHB83_03115: SDR family oxidoreductase [K28225; EC 1.1.-.-]
- NHB83_03105: enoyl-CoA hydratase family protein [K28227; EC 4.1.-.-]
- NHB83_03020: acyl-CoA dehydrogenase family protein [K28230; EC 1.3.99.-]
- NHB83_03015: acyl-CoA dehydrogenase family protein [K28231; EC 1.3.99.-]
- NHB83_03025: enoyl-CoA hydratase [K28232; EC 4.2.1.-]

Modules complete in this genome
- Ectoine biosynthesis, aspartate => ectoine (M00033)
- Pentose phosphate pathway (Pentose phosphate cycle) (M00004)
- Pentose phosphate pathway, oxidative phase, glucose-6P => ribulose-5P (M00006)
- Pentose phosphate pathway, non-oxidative phase, fructose-6P => ribose-5P (M00007)
- Assimilatory sulfate reduction, sulfate => H2S (M00176)
- Dissimilatory nitrate reduction, nitrate => ammonia (M00530)
- Benzoate degradation, benzoate => catechol / methylbenzoate => methylcatechol (M00551)
- Catechol ortho-cleavage, catechol => 3-oxoadipate (M00568)
- Phosphate acetyltransferase-acetate kinase pathway, acetyl-CoA => acetate (M00579)
- CAM (Crassulacean acid metabolism), dark (M00168)

Related pathways
- Glycolysis / Gluconeogenesis; Citrate cycle (TCA cycle); Pentose phosphate pathway; Fructose and mannose metabolism; Ascorbate and aldarate metabolism; Purine metabolism; Glycine, serine and threonine metabolism; Lysine biosynthesis; Lysine degradation; Tyrosine metabolism; Phenylalanine metabolism; Chlorocyclohexane and chlorobenzene degradation; Benzoate degradation; Fluorobenzoate degradation; Inositol phosphate metabolism; Pyruvate metabolism; Dioxin degradation; Xylene degradation; Toluene degradation; Chloroalkane and chloroalkene degradation; Naphthalene degradation; Aminobenzoate degradation; Glyoxylate and dicarboxylate metabolism; Styrene degradation; Methane metabolism; Carbon fixation by Calvin cycle; Other carbon fixation pathways; Vitamin B6 metabolism; Nicotinate and nicotinamide metabolism; Atrazine degradation; Limonene degradation; Pinene, camphor and geraniol degradation; Nitrogen metabolism; Sulfur metabolism; Caprolactam degradation; Steroid degradation
